DNA replication - Escherichia coli O103:H2 12009 (EHEC)
KEGG pathway eoh03030
Organism: Escherichia coli O103:H2 12009 (EHEC) (Prokaryotes > Bacteria > Enterobacteria > Escherichia)
The steps and any description are KEGG's general ones. This genome's genes are matched to them by orthology.
Class: Genetic Information Processing > Replication and repair

A complex network of interacting proteins and enzymes is required for DNA replication. Generally, DNA replication follows a multistep enzymatic pathway. At the DNA replication fork, a DNA helicase (DnaB or MCM complex) precedes the DNA synthetic machinery and unwinds the duplex parental DNA in cooperation with the SSB or RPA. On the leading strand, replication occurs continuously in a 5 to 3 direction, whereas on the lagging strand, DNA replication occurs discontinuously by synthesis and joining of short Okazaki fragments. In prokaryotes, the leading strand replication apparatus consists of a DNA polymerase (pol III core), a sliding clamp (beta), and a clamp loader (gamma delta complex). The DNA primase (DnaG) is needed to form RNA primers. Normally, during replication of the lagging-strand DNA template, an RNA primer is removed either by an RNase H or by the 5 to 3 exonuclease activity of DNA pol I, and the DNA ligase joins the Okazaki fragments. In eukaryotes, three DNA polymerases (alpha, delta, and epsilon) have been identified. DNA primase forms a permanent complex with DNA polymerase alpha. PCNA and RFC function as a clamp and a clamp loader. FEN 1 and RNase H1 remove the RNA from the Okazaki fragments and DNA ligase I joins the DNA.

Genes
dnaQ (ECO103_0209): DNA polymerase III, epsilon subunit DnaQ [K02342; EC 2.7.7.7]
dnaE (ECO103_0182): DNA polymerase III, alpha subunit DnaE [K02337; EC 2.7.7.7]
dnaX (ECO103_0446): DNA polymerase III/DNA elongation factor III, tau and gamma subunits [K02343; EC 2.7.7.7]
holB (ECO103_1144): DNA polymerase III, delta prime subunit [K02341; EC 2.7.7.7]
holA (ECO103_0647): DNA polymerase III, delta subunit HolA [K02340; EC 2.7.7.7]
holD (ECO103_5156): DNA polymerase III, psi subunit [K02344; EC 2.7.7.7]
holC (ECO103_5055): DNA polymerase III, chi subunit [K02339; EC 2.7.7.7]
dnaN (ECO103_4457): DNA polymerase III, beta subunit [K02338; EC 2.7.7.7]
ECO103_2102: putative helicase [K02314; EC 5.6.2.3]
dnaB (ECO103_4801): replicative DNA helicase DnaB [K02314; EC 5.6.2.3]
dnaG (ECO103_3746): DNA primase DnaG [K02316; EC 2.7.7.101]
ssb (ECO103_4809): single-stranded DNA-binding protein [K03111]
ECO103_4526: probable single stranded DNA-binding protein [K03111]
rnhA (ECO103_0208): ribonuclease HI [K03469; EC 3.1.26.4]
rnhB (ECO103_0181): ribonuclease HII [K03470; EC 3.1.26.4]
polA (ECO103_4307): DNA polymerase I [K02335; EC 2.7.7.7]
ligA (ECO103_2930): DNA ligase LigA, NAD(+)-dependent [K01972; EC 6.5.1.2]
ligB (ECO103_4511): DNA ligase LigB, NAD(+)-dependent [K01972; EC 6.5.1.2]
